One subsystem of workspaceWorkingMsiModel25Aug (franciscozorrilla/Chalmers-iGEM2018), a genome-scale metabolic model of an organism or community that the file does not name: 12 reactions.

reaction | equation | compartment | EC | gene rule | PMID
HMR 2114 | provitamin D3 -> vitamin D3 | system | - | - | -
HMR_2115 | H+ + NADPH + O2 + vitamin D3 -> calcidiol + H2O + NADP+ | system | 1.14.13.-, 1.14.13.159 | - | -
HMR_2129 | calcidiol + H+ + NADPH + O2 -> 23s,25-dihydroxyvitamin D3 + H2O + NADP+ | system | 1.14.13.- | - | -
HMR_2131 | 23s,25-dihydroxyvitamin D3 + H+ + NADH + O2 -> 23S,25,26-trihydroxyvitamin D3 + H2O + NAD+ | system | 1.14.13.- | - | -
HMR_2133 | 23S,25,26-trihydroxyvitamin D3 + O2 -> 25-hydroxyvitamin D3-26,23-lactol + H2O2 | system | 1.14.13.- | - | -
HMR_2135 | 25-hydroxyvitamin D3-26,23-lactol + O2 -> 25-hydroxyvitamin D3-26,23-lactone + H2O2 | system | 1.14.13.- | - | -
HMR_2138 | calcidiol + H+ + NADPH + O2 -> (24R)-24,25-dihydroxycalciol + H2O + NADP+ | system | 1.14.13.126 | - | -
HMR_2139 | (24R)-24,25-dihydroxycalciol + H+ + NADH + O2 -> calcitetrol + H2O + NAD+ | system | 1.14.13.126 | - | -
HMR_2142 | calcitetrol + NADPH + O2 -> 24-oxo-1alpha,25-dihydroxyvitamin D3 + H+ + H2O + NADP+ | system | 1.14.13.- | - | -
HMR_2144 | 24-oxo-1alpha,25-dihydroxyvitamin D3 + H+ + NADPH + O2 -> 24-oxo-1alpha,23,25-trihydroxyvitamin D3 + H2O + NADP+ | system | 1.14.13.- | - | -
HMR_8006 | (24R)-24,25-dihydroxycalciol + H+ + NADPH + O2 -> calcitetrol + H2O + NADP+ | system | - | - | -
HMR_7996 | H+ + NADPH + O2 + vitamin D2 -> 25-hydroxyvitamin D2 + H2O + NADP+ | system | 1.14.13.15 | - | -

Subsystem: Vitamin D metabolism